One subsystem of filtered-Reactions.tbl (DriesClose/Validation-PaRMMoSaHN), a genome-scale metabolic model of an organism or community that the file does not name: 9 reactions and 3 genes.

- Phosphate + Pyruvate + ATP -> PPi + 2 H+ + AMP + Phosphoenolpyruvate in the cytosol. ATP:pyruvate,phosphate phosphotransferase (EC 2.7.9.1), encoded by HFBJIN_04710. KEGG R00206; MetaNetX MNXR103107.
- Citrate <-> Isocitrate in the cytosol. citrate hydroxymutase (EC 4.2.1.3, 4.2.1.4), encoded by HFBJIN_00395. KEGG R01324; MetaNetX MNXR95384.
- Isocitrate <-> H2O + cis-Aconitate in the cytosol. isocitrate hydro-lyase (cis-aconitate-forming) (EC 4.2.1.3, 4.2.1.4), encoded by HFBJIN_00395. KEGG R01900; MetaNetX MNXR95387.
- Citrate <-> H2O + cis-Aconitate in the cytosol. citrate hydro-lyase (cis-aconitate-forming) (EC 4.2.1.3, 4.2.1.4), encoded by HFBJIN_00395. KEGG R01325; MetaNetX MNXR95386.
- D-threo-Isocitric acid <-> H2O + cis-Aconitate in the cytosol. isocitrate hydro-lyase (cis-aconitate-forming) (EC 4.2.1.3, 4.2.1.4), encoded by HFBJIN_00395.
- D-erythro-Isocitric acid <-> H2O + cis-Aconitate in the cytosol. isocitrate hydro-lyase (cis-aconitate-forming) (EC 4.2.1.3, 4.2.1.4), encoded by HFBJIN_00395.
- 2 H+ + 2-Oxoglutarate + L-Glutamine + 2 Reducedferredoxin -> 2 L-Glutamate + 2 Oxidizedferredoxin in the cytosol. L-Glutamate:ferredoxin oxidoreductase (transaminating) (EC 1.4.7.1), encoded by HFBJIN_21385.
- Citrate <-> D-threo-Isocitric acid in the cytosol. citrate hydroxymutase (EC 4.2.1.3, 4.2.1.4), encoded by HFBJIN_00395.
- Citrate <-> D-erythro-Isocitric acid in the cytosol. citrate hydroxymutase (EC 4.2.1.3, 4.2.1.4), encoded by HFBJIN_00395.

Subsystem: L-glutamine biosynthesis III